Cardiolipin Biosynthesis CL(a-13:0/i-13:0/15:0/15:0) (SMP0433309)

Organism: Mus musculus
Category: Metabolite Pathway / Metabolic

Description:
Cardiolipin (CL) is an important component of the inner mitochondrial membrane where it constitutes about 20% of the total lipid composition. It is essential for the optimal function of numerous enzymes that are involved in mitochondrial energy metabolism (Wikipedia). Cardiolipin biosynthesis occurs mainly in the mitochondria, but there also exists an alternative synthesis route for CDP-diacylglycerol that takes place in the endoplasmic reticulum. This second route may supplement this pathway. All membrane-localized enzymes are coloured dark green in the image. First, dihydroxyacetone phosphate (or glycerone phosphate) from glycolysis is used by the cytosolic enzyme glycerol-3-phosphate dehydrogenase [NAD(+)] to synthesize sn-glycerol 3-phosphate. Second, the mitochondrial outer membrane enzyme glycerol-3-phosphate acyltransferase esterifies an acyl-group to the sn-1 position of sn-glycerol 3-phosphate to form 1-acyl-sn-glycerol 3-phosphate (lysophosphatidic acid or LPA). Third, the enzyme 1-acyl-sn-glycerol-3-phosphate acyltransferase converts LPA into phosphatidic acid (PA or 1,2-diacyl-sn-glycerol 3-phosphate) by esterifying an acyl-group to the sn-2 position of the glycerol backbone. PA is then transferred to the inner mitochondrial membrane to continue cardiolipin synthesis. Fourth, magnesium-dependent phosphatidate cytidylyltransferase catalyzes the conversion of PA into CDP-diacylglycerol. Fifth, CDP-diacylglycerol--glycerol-3-phosphate 3-phosphatidyltransferase synthesizes phosphatidylglycerophosphate (PGP). Sixth, phosphatidylglycerophosphatase and protein-tyrosine phosphatase dephosphorylates PGP to form phosphatidylglycerol (PG). Last, cardiolipin synthase catalyzes the synthesis of cardiolipin by transferring a phosphatidyl group from a second CDP-diacylglycerol to PG. It requires a divalent metal cation cofactor.

References:
PMID 3027100, PMID 3755721, PMID 3015943, PMID 1721057, PMID 16682971, PMID 16141072